A KEGG organism pathway
Organism: Xanthobacter dioxanivorans (Prokaryotes > Bacteria > Alphaproteobacteria > Xanthobacter)
The steps and any description are KEGG's general ones. This genome's genes are matched to them by orthology.

[Reaction sequence 1]
(1) Pyruvate => (S)-2-Acetolactate. (S)-2-Acetolactate + CO2 <=> 2 Pyruvate (R00226, EC 2.2.1.6). Catalysed by acetolactate synthase I/II/III large subunit: EZH22_13165, EZH22_15115, EZH22_25695; acetolactate synthase I/III small subunit: ilvN (EZH22_15120).
(2) (S)-2-Acetolactate <=> 3-Hydroxy-3-methyl-2-oxobutanoic acid (R05071, EC 1.1.1.86). Catalysed by ketol-acid reductoisomerase: ilvC (EZH22_15125).
(3) 3-Hydroxy-3-methyl-2-oxobutanoic acid => (R)-2,3-Dihydroxy-3-methylbutanoate. (R)-2,3-Dihydroxy-3-methylbutanoate + NADP+ <=> 3-Hydroxy-3-methyl-2-oxobutanoic acid + NADPH + H+ (R04440, EC 1.1.1.86). Catalysed by ketol-acid reductoisomerase: ilvC.
- Alternative to steps 2-3: (S)-2-Acetolactate => (R)-2,3-Dihydroxy-3-methylbutanoate. (R)-2,3-Dihydroxy-3-methylbutanoate + NADP+ <=> (S)-2-Acetolactate + NADPH + H+ (R04439, EC 1.1.1.86). Catalysed by ketol-acid reductoisomerase: ilvC.
(4) (R)-2,3-Dihydroxy-3-methylbutanoate => 3-Methyl-2-oxobutanoic acid. (R)-2,3-Dihydroxy-3-methylbutanoate <=> 3-Methyl-2-oxobutanoic acid + H2O (R04441, EC 4.2.1.9). Catalysed by dihydroxy-acid dehydratase: ilvD (EZH22_04295).
(5) 3-Methyl-2-oxobutanoic acid <=> L-Valine. L-Valine + 2-Oxoglutarate <=> 3-Methyl-2-oxobutanoic acid + L-Glutamate (R01214, EC 2.6.1.42). Catalysed by branched-chain amino acid aminotransferase: EZH22_11105, EZH22_19885.
(6) New starting compound: 2-Oxobutanoate => (S)-2-Aceto-2-hydroxybutanoate. Pyruvate + 2-Oxobutanoate <=> (S)-2-Aceto-2-hydroxybutanoate + CO2 (R08648, EC 2.2.1.6). Catalysed by acetolactate synthase I/II/III large subunit: EZH22_13165, EZH22_15115, EZH22_25695; acetolactate synthase I/III small subunit: ilvN.
(7) (S)-2-Aceto-2-hydroxybutanoate <=> (R)-3-Hydroxy-3-methyl-2-oxopentanoate (R05069, EC 1.1.1.86). Catalysed by ketol-acid reductoisomerase: ilvC.
(8) (R)-3-Hydroxy-3-methyl-2-oxopentanoate => (R)-2,3-Dihydroxy-3-methylpentanoate. (R)-2,3-Dihydroxy-3-methylpentanoate + NADP+ <=> (R)-3-Hydroxy-3-methyl-2-oxopentanoate + NADPH + H+ (R05068, EC 1.1.1.86). Catalysed by ketol-acid reductoisomerase: ilvC.
(9) (R)-2,3-Dihydroxy-3-methylpentanoate => (S)-3-Methyl-2-oxopentanoic acid. (R)-2,3-Dihydroxy-3-methylpentanoate <=> (S)-3-Methyl-2-oxopentanoic acid + H2O (R05070, EC 4.2.1.9). Catalysed by dihydroxy-acid dehydratase: ilvD.
(10) (S)-3-Methyl-2-oxopentanoic acid <=> L-Isoleucine. L-Isoleucine + 2-Oxoglutarate <=> (S)-3-Methyl-2-oxopentanoic acid + L-Glutamate (R02199, EC 2.6.1.42). Catalysed by branched-chain amino acid aminotransferase: EZH22_11105, EZH22_19885.

[Reaction sequence 2]
(1) L-Aspartate => 4-Phospho-L-aspartate. ATP + L-Aspartate <=> ADP + 4-Phospho-L-aspartate (R00480, EC 2.7.2.4). Catalysed by aspartate kinase: EZH22_11165.
(2) 4-Phospho-L-aspartate => L-Aspartate 4-semialdehyde. L-Aspartate 4-semialdehyde + Orthophosphate + NADP+ <=> 4-Phospho-L-aspartate + NADPH + H+ (R02291, EC 1.2.1.11). Catalysed by aspartate-semialdehyde dehydrogenase: EZH22_08725.
(3) L-Aspartate 4-semialdehyde => (2S,4S)-4-Hydroxy-2,3,4,5-tetrahydrodipicolinate. L-Aspartate 4-semialdehyde + Pyruvate <=> (2S,4S)-4-Hydroxy-2,3,4,5-tetrahydrodipicolinate + H2O (R10147, EC 4.3.3.7). Catalysed by 4-hydroxy-tetrahydrodipicolinate synthase: EZH22_00875, EZH22_13920, EZH22_15205, EZH22_21715, dapA (EZH22_21755), EZH22_21770, EZH22_22285, EZH22_22840.
(4) (2S,4S)-4-Hydroxy-2,3,4,5-tetrahydrodipicolinate => 2,3,4,5-Tetrahydrodipicolinate. 2,3,4,5-Tetrahydrodipicolinate + NAD+ + H2O <=> (2S,4S)-4-Hydroxy-2,3,4,5-tetrahydrodipicolinate + NADH + H+ (R04198, EC 1.17.1.8). Catalysed by 4-hydroxy-tetrahydrodipicolinate reductase: EZH22_06425. Alternatively: 2,3,4,5-Tetrahydrodipicolinate + NADP+ + H2O <=> (2S,4S)-4-Hydroxy-2,3,4,5-tetrahydrodipicolinate + NADPH + H+ (R04199, EC 1.17.1.8). Catalysed by 4-hydroxy-tetrahydrodipicolinate reductase: EZH22_06425.
(5) 2,3,4,5-Tetrahydrodipicolinate => N-Succinyl-2-L-amino-6-oxoheptanedioate. Succinyl-CoA + 2,3,4,5-Tetrahydrodipicolinate + H2O <=> CoA + N-Succinyl-2-L-amino-6-oxoheptanedioate (R04365, EC 2.3.1.117). Catalysed by 2,3,4,5-tetrahydropyridine-2,6-dicarboxylate N-succinyltransferase: dapD (EZH22_02825).
(6) N-Succinyl-2-L-amino-6-oxoheptanedioate => N-Succinyl-LL-2,6-diaminoheptanedioate. N-Succinyl-LL-2,6-diaminoheptanedioate + 2-Oxoglutarate <=> N-Succinyl-2-L-amino-6-oxoheptanedioate + L-Glutamate (R04475, EC 2.6.1.17). Catalysed by acetylornithine/N-succinyldiaminopimelate aminotransferase: EZH22_13055, EZH22_18890; N-succinyldiaminopimelate aminotransferase: EZH22_21340.
(7) N-Succinyl-LL-2,6-diaminoheptanedioate => LL-2,6-Diaminoheptanedioate. N-Succinyl-LL-2,6-diaminoheptanedioate + H2O <=> Succinate + LL-2,6-Diaminoheptanedioate (R02734, EC 3.5.1.18). Catalysed by succinyl-diaminopimelate desuccinylase: dapE (EZH22_06365), EZH22_09400.
(8) LL-2,6-Diaminoheptanedioate <=> meso-2,6-Diaminoheptanedioate (R02735, EC 5.1.1.7). Catalysed by diaminopimelate epimerase: EZH22_13510.
(9) meso-2,6-Diaminoheptanedioate => L-Lysine. meso-2,6-Diaminoheptanedioate <=> L-Lysine + CO2 (R00451, EC 4.1.1.20). Catalysed by diaminopimelate decarboxylase: lysA (EZH22_07380).

[Reaction sequence 3]
(1) Phosphoenolpyruvate + D-Erythrose 4-phosphate => 2-Dehydro-3-deoxy-D-arabino-heptonate 7-phosphate. Phosphoenolpyruvate + D-Erythrose 4-phosphate + H2O <=> 2-Dehydro-3-deoxy-D-arabino-heptonate 7-phosphate + Orthophosphate (R01826, EC 2.5.1.54). Catalysed by 3-deoxy-7-phosphoheptulonate synthase: EZH22_17310.
(2) 2-Dehydro-3-deoxy-D-arabino-heptonate 7-phosphate => 3-Dehydroquinate. 2-Dehydro-3-deoxy-D-arabino-heptonate 7-phosphate <=> 3-Dehydroquinate + Orthophosphate (R03083, EC 4.2.3.4). Catalysed by shikimate kinase / 3-dehydroquinate synthase: EZH22_26875.
(3) 3-Dehydroquinate => 3-Dehydroshikimate. 3-Dehydroquinate <=> 3-Dehydroshikimate + H2O (R03084, EC 4.2.1.10). Catalysed by 3-dehydroquinate dehydratase II: EZH22_03610, aroQ (EZH22_24865).
(4) 3-Dehydroshikimate => Shikimate. Shikimate + NADP+ <=> 3-Dehydroshikimate + NADPH + H+ (R02413, EC 1.1.1.25). Catalysed by shikimate dehydrogenase: EZH22_07705.
(5) Shikimate => Shikimate 3-phosphate. ATP + Shikimate <=> ADP + Shikimate 3-phosphate (R02412, EC 2.7.1.71). Catalysed by shikimate kinase / 3-dehydroquinate synthase: EZH22_26875.
(6) Shikimate 3-phosphate => 5-O-(1-Carboxyvinyl)-3-phosphoshikimate. Phosphoenolpyruvate + Shikimate 3-phosphate <=> Orthophosphate + 5-O-(1-Carboxyvinyl)-3-phosphoshikimate (R03460, EC 2.5.1.19). Catalysed by 3-phosphoshikimate 1-carboxyvinyltransferase: aroA (EZH22_09705).
(7) 5-O-(1-Carboxyvinyl)-3-phosphoshikimate => Chorismate. 5-O-(1-Carboxyvinyl)-3-phosphoshikimate <=> Chorismate + Orthophosphate (R01714, EC 4.2.3.5). Catalysed by chorismate synthase: aroC (EZH22_19370).

[Reaction sequence 4]
(1) Chorismate => Anthranilate. Chorismate + Ammonia <=> Anthranilate + Pyruvate + H2O (R00985, EC 4.1.3.27). Catalysed by anthranilate synthase component I: trpE (EZH22_20740); anthranilate synthase component II: EZH22_20750. Alternatively: Chorismate + L-Glutamine <=> Anthranilate + Pyruvate + L-Glutamate (R00986, EC 4.1.3.27). Catalysed by anthranilate synthase component I: trpE; anthranilate synthase component II: EZH22_20750.
(2) Anthranilate => N-(5-Phospho-D-ribosyl)anthranilate. N-(5-Phospho-D-ribosyl)anthranilate + Diphosphate <=> Anthranilate + 5-Phospho-alpha-D-ribose 1-diphosphate (R01073, EC 2.4.2.18). Catalysed by anthranilate phosphoribosyltransferase: trpD (EZH22_20755).
(3) N-(5-Phospho-D-ribosyl)anthranilate <=> 1-(2-Carboxyphenylamino)-1-deoxy-D-ribulose 5-phosphate (R03509, EC 5.3.1.24). Catalysed by phosphoribosylanthranilate isomerase: EZH22_08285.
(4) 1-(2-Carboxyphenylamino)-1-deoxy-D-ribulose 5-phosphate => Indoleglycerol phosphate. 1-(2-Carboxyphenylamino)-1-deoxy-D-ribulose 5-phosphate <=> Indoleglycerol phosphate + CO2 + H2O (R03508, EC 4.1.1.48). Catalysed by indole-3-glycerol phosphate synthase: EZH22_20220, trpC (EZH22_20760).
(5) Indoleglycerol phosphate => L-Tryptophan. L-Serine + Indoleglycerol phosphate <=> L-Tryptophan + D-Glyceraldehyde 3-phosphate + H2O (R02722, EC 4.2.1.20). Catalysed by tryptophan synthase alpha chain: EZH22_08300; tryptophan synthase beta chain: trpB (EZH22_08290).

[Reaction sequence 5]
(1) L-Glutamate => N-Acetyl-L-glutamate. Acetyl-CoA + L-Glutamate <=> CoA + N-Acetyl-L-glutamate (R00259, EC 2.3.1.1). Catalysed by glutamate N-acetyltransferase / amino-acid N-acetyltransferase: argJ (EZH22_03540).
(2) N-Acetyl-L-glutamate => N-Acetyl-L-glutamate 5-phosphate. ATP + N-Acetyl-L-glutamate <=> ADP + N-Acetyl-L-glutamate 5-phosphate (R02649, EC 2.7.2.8). Catalysed by acetylglutamate kinase: argB (EZH22_08365).
(3) N-Acetyl-L-glutamate 5-phosphate => N-Acetyl-L-glutamate 5-semialdehyde. N-Acetyl-L-glutamate 5-semialdehyde + Orthophosphate + NADP+ <=> N-Acetyl-L-glutamate 5-phosphate + NADPH + H+ (R03443, EC 1.2.1.38). Catalysed by N-acetyl-gamma-glutamyl-phosphate reductase: EZH22_18050.
(4) N-Acetyl-L-glutamate 5-semialdehyde => N-Acetylornithine. N-Acetylornithine + 2-Oxoglutarate <=> N-Acetyl-L-glutamate 5-semialdehyde + L-Glutamate (R02283, EC 2.6.1.11). Catalysed by acetylornithine/N-succinyldiaminopimelate aminotransferase: EZH22_13055, EZH22_18890.
(5) N-Acetylornithine => L-Ornithine. N-Acetylornithine + H2O <=> Acetate + L-Ornithine (R00669, EC 3.5.1.16). Catalysed by acetylornithine deacetylase: argE (EZH22_03550). Alternatively: N-Acetylornithine + L-Glutamate <=> L-Ornithine + N-Acetyl-L-glutamate (R02282, EC 2.3.1.35). Catalysed by glutamate N-acetyltransferase / amino-acid N-acetyltransferase: argJ.

[Reaction sequence 6]
(1) Glycerone phosphate <=> D-Glyceraldehyde 3-phosphate. D-Glyceraldehyde 3-phosphate <=> Glycerone phosphate (R01015, EC 5.3.1.1). Catalysed by triosephosphate isomerase (TIM): EZH22_20730.
(2) D-Glyceraldehyde 3-phosphate <=> 3-Phospho-D-glyceroyl phosphate. D-Glyceraldehyde 3-phosphate + Orthophosphate + NAD+ <=> 3-Phospho-D-glyceroyl phosphate + NADH + H+ (R01061, EC 1.2.1.12). Catalysed by glyceraldehyde 3-phosphate dehydrogenase (phosphorylating): gap (EZH22_03025).
(3) 3-Phospho-D-glyceroyl phosphate <=> 3-Phospho-D-glycerate. ATP + 3-Phospho-D-glycerate <=> ADP + 3-Phospho-D-glyceroyl phosphate (R01512, EC 2.7.2.3). Catalysed by phosphoglycerate kinase: EZH22_03030.
(4) 3-Phospho-D-glycerate <=> 2-Phospho-D-glycerate. 2-Phospho-D-glycerate <=> 3-Phospho-D-glycerate (R01518, EC 5.4.2.11). Catalysed by 2,3-bisphosphoglycerate-dependent phosphoglycerate mutase: EZH22_06420.
(5) 2-Phospho-D-glycerate <=> Phosphoenolpyruvate. 2-Phospho-D-glycerate <=> Phosphoenolpyruvate + H2O (R00658, EC 4.2.1.11). Catalysed by enolase 1/2/3: eno (EZH22_20155).
(6) Phosphoenolpyruvate => Pyruvate. ATP + Pyruvate <=> ADP + Phosphoenolpyruvate (R00200, EC 2.7.1.40). Catalysed by pyruvate kinase: pyk (EZH22_11690).

[Reaction sequence 7]
(1) L-Aspartate => 4-Phospho-L-aspartate. Reaction R00480 (EZH22_11165), as in step 1 of reaction sequence 2.
(2) 4-Phospho-L-aspartate => L-Aspartate 4-semialdehyde. Reaction R02291 (EZH22_08725), as in step 2 of reaction sequence 2.
(3) L-Aspartate 4-semialdehyde => L-Homoserine. L-Homoserine + NAD+ <=> L-Aspartate 4-semialdehyde + NADH + H+ (R01773, EC 1.1.1.3). Catalysed by homoserine dehydrogenase: EZH22_18090. Alternatively: L-Homoserine + NADP+ <=> L-Aspartate 4-semialdehyde + NADPH + H+ (R01775, EC 1.1.1.3). Catalysed by homoserine dehydrogenase: EZH22_18090.
(4) L-Homoserine => O-Phospho-L-homoserine. ATP + L-Homoserine <=> ADP + O-Phospho-L-homoserine (R01771, EC 2.7.1.39). Catalysed by homoserine kinase type II: EZH22_03415.
(5) O-Phospho-L-homoserine => L-Threonine. O-Phospho-L-homoserine + H2O <=> L-Threonine + Orthophosphate (R01466, EC 4.2.3.1). Catalysed by threonine synthase: EZH22_18110.

[Reaction sequence 8]
(1) D-Fructose 6-phosphate + D-Glyceraldehyde 3-phosphate <=> D-Erythrose 4-phosphate + D-Xylulose 5-phosphate (R01067, EC 2.2.1.1). Catalysed by transketolase: tkt (EZH22_03020), tkt (EZH22_07005).
(2) D-Erythrose 4-phosphate + D-Fructose 6-phosphate <=> Sedoheptulose 7-phosphate + D-Glyceraldehyde 3-phosphate. Sedoheptulose 7-phosphate + D-Glyceraldehyde 3-phosphate <=> D-Erythrose 4-phosphate + D-Fructose 6-phosphate (R08575, EC 2.2.1.2). Catalysed by transaldolase: EZH22_15145.
(3) Sedoheptulose 7-phosphate + D-Glyceraldehyde 3-phosphate <=> D-Ribose 5-phosphate + D-Xylulose 5-phosphate (R01641, EC 2.2.1.1). Catalysed by transketolase: tkt.
(4) D-Xylulose 5-phosphate <=> D-Ribulose 5-phosphate. D-Ribulose 5-phosphate <=> D-Xylulose 5-phosphate (R01529, EC 5.1.3.1). Catalysed by ribulose-phosphate 3-epimerase: rpe (EZH22_06995).
(5) D-Ribulose 5-phosphate <=> D-Ribose 5-phosphate. D-Ribose 5-phosphate <=> D-Ribulose 5-phosphate (R01056, EC 5.3.1.6). Catalysed by ribose 5-phosphate isomerase A: rpiA (EZH22_17275).

[Reaction sequence 9]
(1) 3-Phospho-D-glycerate <=> 3-Phosphonooxypyruvate. 3-Phospho-D-glycerate + NAD+ <=> 3-Phosphonooxypyruvate + NADH + H+ (R01513, EC 1.1.1.95). Catalysed by D-3-phosphoglycerate dehydrogenase / 2-oxoglutarate reductase: EZH22_01015, EZH22_23375, serA (EZH22_27085).
(2) 3-Phosphonooxypyruvate <=> O-Phospho-L-serine. O-Phospho-L-serine + 2-Oxoglutarate <=> 3-Phosphonooxypyruvate + L-Glutamate (R04173, EC 2.6.1.52). Catalysed by phosphoserine aminotransferase: EZH22_01010.
(3) O-Phospho-L-serine => L-Serine. O-Phospho-L-serine + H2O <=> L-Serine + Orthophosphate (R00582, EC 3.1.3.3). Catalysed by phosphoserine phosphatase: serB (EZH22_17740).

[Reaction sequence 10]
(1) Oxaloacetate + Acetyl-CoA => Citrate. Citrate + CoA <=> Acetyl-CoA + H2O + Oxaloacetate (R00351, EC 2.3.3.1). Catalysed by citrate synthase: EZH22_12230, gltA (EZH22_18630).
(2) Citrate => Isocitrate. Citrate <=> cis-Aconitate + H2O (R01325, EC 4.2.1.3). Catalysed by aconitate hydratase: acnA (EZH22_27430). Then: Isocitrate <=> cis-Aconitate + H2O (R01900, EC 4.2.1.3). Catalysed by aconitate hydratase: acnA. Alternatively: Citrate <=> Isocitrate (R01324, EC 4.2.1.3). Catalysed by aconitate hydratase: acnA.
(3) Isocitrate => 2-Oxoglutarate. Isocitrate + NADP+ <=> Oxalosuccinate + NADPH + H+ (R01899, EC 1.1.1.42). Catalysed by isocitrate dehydrogenase: EZH22_23060. Then: Oxalosuccinate <=> 2-Oxoglutarate + CO2 (R00268, EC 1.1.1.42). Catalysed by isocitrate dehydrogenase: EZH22_23060. Alternatively: Isocitrate + NADP+ <=> 2-Oxoglutarate + CO2 + NADPH + H+ (R00267, EC 1.1.1.42). Catalysed by isocitrate dehydrogenase: EZH22_23060.

[Reaction sequence 11]
(1) L-Glutamate => L-Glutamyl 5-phosphate. ATP + L-Glutamate <=> ADP + L-Glutamyl 5-phosphate (R00239, EC 2.7.2.11). Catalysed by glutamate 5-kinase: EZH22_08445.
(2) L-Glutamyl 5-phosphate => L-Glutamate 5-semialdehyde. L-Glutamate 5-semialdehyde + Orthophosphate + NADP+ <=> L-Glutamyl 5-phosphate + NADPH + H+ (R03313, EC 1.2.1.41). Catalysed by glutamate-5-semialdehyde dehydrogenase: EZH22_08460.
(3) L-Glutamate 5-semialdehyde => (S)-1-Pyrroline-5-carboxylate. L-Glutamate 5-semialdehyde <=> (S)-1-Pyrroline-5-carboxylate + H2O (R03314). Non-enzymatic.
(4) (S)-1-Pyrroline-5-carboxylate => L-Proline. L-Proline + NADP+ <=> (S)-1-Pyrroline-5-carboxylate + NADPH + H+ (R01251, EC 1.5.1.2). Catalysed by pyrroline-5-carboxylate reductase: EZH22_11090.

[Reaction sequence 12]
(1) D-Fructose 6-phosphate <=> D-arabino-Hex-3-ulose 6-phosphate. D-arabino-Hex-3-ulose 6-phosphate <=> D-Fructose 6-phosphate (R05339, EC 5.3.1.27). Catalysed by 3-hexulose-6-phosphate synthase / 6-phospho-3-hexuloisomerase: EZH22_21185.
(2) D-arabino-Hex-3-ulose 6-phosphate <=> D-Ribulose 5-phosphate. D-Ribulose 5-phosphate + Formaldehyde <=> D-arabino-Hex-3-ulose 6-phosphate (R05338, EC 4.1.2.43). Catalysed by 3-hexulose-6-phosphate synthase / 6-phospho-3-hexuloisomerase: EZH22_21185.
(3) D-Ribulose 5-phosphate <=> D-Ribose 5-phosphate. Reaction R01056 (rpiA), as in step 5 of reaction sequence 8.

[Reaction sequence 13]
(1) Carbamoyl phosphate + L-Ornithine => L-Citrulline. Carbamoyl phosphate + L-Ornithine <=> Orthophosphate + L-Citrulline (R01398, EC 2.1.3.3). Catalysed by ornithine carbamoyltransferase: argF (EZH22_13060).
(2) L-Citrulline + L-Aspartate => N-(L-Arginino)succinate. ATP + L-Citrulline + L-Aspartate <=> AMP + Diphosphate + N-(L-Arginino)succinate (R01954, EC 6.3.4.5). Catalysed by argininosuccinate synthase: EZH22_04480.
(3) N-(L-Arginino)succinate => L-Arginine + Fumarate. N-(L-Arginino)succinate <=> Fumarate + L-Arginine (R01086, EC 4.3.2.1). Catalysed by argininosuccinate lyase: argH (EZH22_07375).

[Reaction sequence 14]
(1) L-Serine => O-Acetyl-L-serine. L-Serine + Acetyl-CoA <=> O-Acetyl-L-serine + CoA (R00586, EC 2.3.1.30). Catalysed by serine O-acetyltransferase: EZH22_01695, cysE (EZH22_17365).
(2) O-Acetyl-L-serine + Hydrogen sulfide => L-Cysteine. O-Acetyl-L-serine + Hydrogen sulfide <=> L-Cysteine + Acetate (R00897, EC 2.5.1.47). Catalysed by cysteine synthase: EZH22_02275, cysK (EZH22_04270), EZH22_12260, EZH22_23130.

[Reaction sequence 15 (genes listed for only part of it)]
(1) 5-Phospho-alpha-D-ribose 1-diphosphate => 1-(5-Phospho-D-ribosyl)-ATP. 1-(5-Phospho-D-ribosyl)-ATP + Diphosphate <=> ATP + 5-Phospho-alpha-D-ribose 1-diphosphate (R01071, EC 2.4.2.17). Catalysed by ATP phosphoribosyltransferase: EZH22_24900; ATP phosphoribosyltransferase regulatory subunit: EZH22_24895.
(2) 1-(5-Phospho-D-ribosyl)-ATP => Phosphoribosyl-AMP. 1-(5-Phospho-D-ribosyl)-ATP + H2O <=> Phosphoribosyl-AMP + Diphosphate (R04035, EC 3.6.1.31). Catalysed by phosphoribosyl-ATP pyrophosphohydrolase: EZH22_05365.
(3) Phosphoribosyl-AMP => 5-(5-Phospho-D-ribosylaminoformimino)-1-(5-phosphoribosyl)-imidazole-4-carboxamide. Phosphoribosyl-AMP + H2O <=> 5-(5-Phospho-D-ribosylaminoformimino)-1-(5-phosphoribosyl)-imidazole-4-carboxamide (R04037, EC 3.5.4.19). Catalysed by phosphoribosyl-AMP cyclohydrolase: hisI (EZH22_27290).
(4) 5-(5-Phospho-D-ribosylaminoformimino)-1-(5-phosphoribosyl)-imidazole-4-carboxamide <=> N-(5'-Phospho-D-1'-ribulosylformimino)-5-amino-1-(5''-phospho-D-ribosyl)-4-imidazolecarboxamide (R04640, EC 5.3.1.16). Catalysed by phosphoribosylformimino-5-aminoimidazole carboxamide ribotide isomerase: hisA (EZH22_05375), EZH22_23945.
(5) N-(5'-Phospho-D-1'-ribulosylformimino)-5-amino-1-(5''-phospho-D-ribosyl)-4-imidazolecarboxamide => D-erythro-1-(Imidazol-4-yl)glycerol 3-phosphate. N-(5'-Phospho-D-1'-ribulosylformimino)-5-amino-1-(5''-phospho-D-ribosyl)-4-imidazolecarboxamide + L-Glutamine <=> D-erythro-1-(Imidazol-4-yl)glycerol 3-phosphate + 1-(5'-Phosphoribosyl)-5-amino-4-imidazolecarboxamide + L-Glutamate (R04558, EC 4.3.2.10). Catalysed by imidazole glycerol-phosphate synthase subunit HisF: hisF (EZH22_05370); imidazole glycerol-phosphate synthase subunit HisH: hisH (EZH22_05380).
(6) D-erythro-1-(Imidazol-4-yl)glycerol 3-phosphate => 3-(Imidazol-4-yl)-2-oxopropyl phosphate. Reaction R03457. No gene is listed for this step.
(7) 3-(Imidazol-4-yl)-2-oxopropyl phosphate => L-Histidinol phosphate. L-Histidinol phosphate + 2-Oxoglutarate <=> 3-(Imidazol-4-yl)-2-oxopropyl phosphate + L-Glutamate (R03243, EC 2.6.1.9). Catalysed by histidinol-phosphate aminotransferase: EZH22_13445.
(8) L-Histidinol phosphate => L-Histidinol. L-Histidinol phosphate + H2O <=> L-Histidinol + Orthophosphate (R03013, EC 3.1.3.15). Catalysed by histidinol-phosphatase: hisN (EZH22_10905).
(9) L-Histidinol => L-Histidinal. L-Histidinol + NAD+ <=> L-Histidinal + NADH + H+ (R03012, EC 1.1.1.23). Catalysed by histidinol dehydrogenase: hisD (EZH22_26065).
(10) L-Histidinal => L-Histidine. L-Histidinal + H2O + NAD+ <=> L-Histidine + NADH + H+ (R01163, EC 1.1.1.23). Catalysed by histidinol dehydrogenase: hisD.

[Reaction sequence 16 (genes listed for only part of it)]
(1) L-Aspartate => 4-Phospho-L-aspartate. Reaction R00480 (EZH22_11165), as in step 1 of reaction sequence 2.
(2) 4-Phospho-L-aspartate => L-Aspartate 4-semialdehyde. Reaction R02291 (EZH22_08725), as in step 2 of reaction sequence 2.
(3) L-Aspartate 4-semialdehyde => L-Homoserine. Reaction R01773 (EZH22_18090), as in step 3 of reaction sequence 7. Alternatively: Reaction R01775 (EZH22_18090), as in step 3 of reaction sequence 7.
(4) L-Homoserine => O-Succinyl-L-homoserine. Reaction R01777. No gene is listed for this step.
(5) O-Succinyl-L-homoserine => L-Cystathionine. Reaction R03260. No gene is listed for this step.
(6) From the product of step 3: L-Homoserine => O-Phospho-L-homoserine. Reaction R01771 (EZH22_03415), as in step 4 of reaction sequence 7.
(7) O-Phospho-L-homoserine => L-Cystathionine. Reaction R13363. No gene is listed for this step.
(8) L-Cystathionine => L-Homocysteine. L-Cystathionine + H2O <=> L-Homocysteine + Ammonia + Pyruvate (R01286, EC 4.4.1.13). Catalysed by cysteine-S-conjugate beta-lyase: metC (EZH22_00625), metC (EZH22_19815).
(9) L-Homocysteine => L-Methionine. 5-Methyltetrahydrofolate + L-Homocysteine <=> Tetrahydrofolate + L-Methionine (R00946, EC 2.1.1.13). Catalysed by 5-methyltetrahydrofolate--homocysteine methyltransferase: metH (EZH22_10980).

[Reaction sequence 17 (genes listed for only part of it)]
(1) Pyruvate => (R)-2-Methylmalate. Reaction R07399. No gene is listed for this step.
(2) (R)-2-Methylmalate => 2-Methylmaleate. (R)-2-Methylmalate <=> 2-Methylmaleate + H2O (R03896, EC 4.2.1.35). Catalysed by 3-isopropylmalate/(R)-2-methylmalate dehydratase large subunit: leuC (EZH22_01245), leuC (EZH22_25280); 3-isopropylmalate/(R)-2-methylmalate dehydratase small subunit: leuD (EZH22_01230), leuD (EZH22_25275).
(3) 2-Methylmaleate => D-erythro-3-Methylmalate. 2-Methylmaleate + H2O <=> D-erythro-3-Methylmalate (R03898, EC 4.2.1.35). Catalysed by 3-isopropylmalate/(R)-2-methylmalate dehydratase large subunit: leuC; 3-isopropylmalate/(R)-2-methylmalate dehydratase small subunit: leuD.
(4) D-erythro-3-Methylmalate => 2-Oxobutanoate. 2-Oxobutanoate + CO2 + NADH + H+ <=> D-erythro-3-Methylmalate + NAD+ (R00994, EC 1.1.1.85). Catalysed by 3-isopropylmalate dehydrogenase: leuB (EZH22_03515).

[Further reactions]
- N-Acetyl-L-citrulline => L-Citrulline. N-Acetyl-L-citrulline + H2O <=> Acetate + L-Citrulline (R09107, EC 3.5.1.16). Catalysed by acetylornithine deacetylase: argE.
- L-Threonine => 2-Oxobutanoate. L-Threonine <=> 2-Oxobutanoate + Ammonia (R00996, EC 4.3.1.19). Catalysed by threonine dehydratase: EZH22_09730, EZH22_20180, EZH22_22895.
- L-Methionine => S-Adenosyl-L-methionine. Orthophosphate + Diphosphate + S-Adenosyl-L-methionine <=> ATP + L-Methionine + H2O (R00177, EC 2.5.1.6). Catalysed by S-adenosylmethionine synthetase: EZH22_07640.
- S-Adenosyl-L-homocysteine => S-Ribosyl-L-homocysteine. S-Adenosyl-L-homocysteine + H2O <=> S-Ribosyl-L-homocysteine + Adenine (R00194, EC 3.2.2.9). Catalysed by adenosylhomocysteine nucleosidase: EZH22_11600.
- L-Arginine => L-Ornithine + Urea. L-Arginine + H2O <=> L-Ornithine + Urea (R00551, EC 3.5.3.1). Catalysed by arginase: EZH22_29425.
- D-Fructose 1,6-bisphosphate <=> D-Glyceraldehyde 3-phosphate. D-Fructose 1,6-bisphosphate <=> Glycerone phosphate + D-Glyceraldehyde 3-phosphate (R01068, EC 4.1.2.13). Catalysed by fructose-bisphosphate aldolase, class I: EZH22_03035; fructose-bisphosphate aldolase, class II: EZH22_07000.
- Prephenate => Phenylpyruvate. Prephenate <=> Phenylpyruvate + H2O + CO2 (R01373, EC 4.2.1.51, 4.2.1.91). Catalysed by cyclohexadienyl dehydratase: EZH22_09380; prephenate dehydratase: EZH22_11185.
- Phenylpyruvate => L-Phenylalanine. L-Phenylalanine + 2-Oxoglutarate <=> Phenylpyruvate + L-Glutamate (R00694, EC 2.6.1.1, 2.6.1.9). Catalysed by aspartate aminotransferase: EZH22_14795; histidinol-phosphate aminotransferase: EZH22_13445.
- Prephenate => 3-(4-Hydroxyphenyl)pyruvate. Prephenate + NAD+ <=> 3-(4-Hydroxyphenyl)pyruvate + CO2 + NADH + H+ (R01728, EC 1.3.1.12). Catalysed by cyclohexadieny/prephenate dehydrogenase: EZH22_13440.
- 3-(4-Hydroxyphenyl)pyruvate => L-Tyrosine. L-Tyrosine + 2-Oxoglutarate <=> 3-(4-Hydroxyphenyl)pyruvate + L-Glutamate (R00734, EC 2.6.1.1, 2.6.1.9). Catalysed by aspartate aminotransferase: EZH22_14795; histidinol-phosphate aminotransferase: EZH22_13445.
- L-Arogenate => L-Tyrosine. L-Arogenate + NAD+ <=> L-Tyrosine + CO2 + NADH + H+ (R00732, EC 1.3.1.43). Catalysed by cyclohexadieny/prephenate dehydrogenase: EZH22_13440.
- L-Arogenate => L-Phenylalanine. L-Arogenate <=> L-Phenylalanine + H2O + CO2 (R00691, EC 4.2.1.51, 4.2.1.91). Catalysed by cyclohexadienyl dehydratase: EZH22_09380; prephenate dehydratase: EZH22_11185.
- 3-Methyl-2-oxobutanoic acid => alpha-Isopropylmalate. alpha-Isopropylmalate + CoA <=> Acetyl-CoA + 3-Methyl-2-oxobutanoic acid + H2O (R01213, EC 2.3.3.13). Catalysed by 2-isopropylmalate synthase: EZH22_09330, EZH22_17615.
- alpha-Isopropylmalate => (2R,3S)-3-Isopropylmalate. (2R,3S)-3-Isopropylmalate <=> alpha-Isopropylmalate (R10170, EC 4.2.1.33). Catalysed by 3-isopropylmalate/(R)-2-methylmalate dehydratase large subunit: leuC; 3-isopropylmalate/(R)-2-methylmalate dehydratase small subunit: leuD.
- (2R,3S)-3-Isopropylmalate => 4-Methyl-2-oxopentanoate. (2R,3S)-3-Isopropylmalate + NAD+ <=> 4-Methyl-2-oxopentanoate + CO2 + NADH + H+ (R10052, EC 1.1.1.85). Catalysed by 3-isopropylmalate dehydrogenase: leuB.
- L-Aspartate <=> Oxaloacetate. L-Aspartate + 2-Oxoglutarate <=> Oxaloacetate + L-Glutamate (R00355, EC 2.6.1.1). Catalysed by aspartate aminotransferase: EZH22_14795.
- L-Glutamate => L-Glutamine. ATP + L-Glutamate + Ammonia <=> ADP + Orthophosphate + L-Glutamine (R00253, EC 6.3.1.2). Catalysed by glutamine synthetase: EZH22_00125, EZH22_01375, EZH22_03435, EZH22_04880, EZH22_14410, glnA (EZH22_19905).
- L-Glutamine => L-Glutamate. 2 L-Glutamate + NADP+ <=> L-Glutamine + 2-Oxoglutarate + NADPH + H+ (R00114, EC 1.4.1.13). Catalysed by glutamate synthase (NADPH) large chain: gltB (EZH22_03205); glutamate synthase (NADPH) small chain: EZH22_03210.
- Glycine <=> L-Serine. 5,10-Methylenetetrahydrofolate + Glycine + H2O <=> Tetrahydrofolate + L-Serine (R00945, EC 2.1.2.1). Catalysed by glycine hydroxymethyltransferase: EZH22_20330.
- L-Serine => Pyruvate. L-Serine <=> Pyruvate + Ammonia (R00220, EC 4.3.1.17, 4.3.1.19). Catalysed by L-serine dehydratase: EZH22_09050; threonine dehydratase: EZH22_09730, EZH22_20180, EZH22_22895.
- (S)-1-Pyrroline-5-carboxylate => L-Proline. L-Proline + NAD+ <=> (S)-1-Pyrroline-5-carboxylate + NADH + H+ (R01248, EC 1.5.1.2). Catalysed by pyrroline-5-carboxylate reductase: EZH22_11090.
- O-Phospho-L-serine => L-Cysteine. O-Phospho-L-serine + Hydrogen sulfide <=> L-Cysteine + Orthophosphate (R07274, EC 2.5.1.47). Catalysed by cysteine synthase: EZH22_02275, cysK, EZH22_12260, EZH22_23130.
- L-Histidinol => L-Histidine. L-Histidinol + 2 NAD+ + H2O <=> L-Histidine + 2 NADH + 2 H+ (R01158, EC 1.1.1.23). Catalysed by histidinol dehydrogenase: hisD.
- L-Leucine <=> 4-Methyl-2-oxopentanoate. L-Leucine + 2-Oxoglutarate <=> 4-Methyl-2-oxopentanoate + L-Glutamate (R01090, EC 2.6.1.42). Catalysed by branched-chain amino acid aminotransferase: EZH22_11105, EZH22_19885.

The pathway described above: Biosynthesis of amino acids - Xanthobacter dioxanivorans
KEGG pathway xdi01230
Class: Pathway map

This map presents a modular architecture of the biosynthesis pathways of twenty amino acids, which may be viewed as consisting of the core part and its extensions. The core part is the KEGG module for conversion of three-carbon compounds from glyceraldehyde-3P to pyruvate, together with the pathways around serine and glycine. This KEGG module is the most conserved one in the KEGG MODULE database and is found in almost all the completely sequenced genomes. The extensions are the pathways containing the reaction modules RM001, RM033, RM032, and RM002 for biosynthesis of branched-chain amino acids (left) and basic amino acids (bottom), and the pathways for biosynthesis of histidine and aromatic amino acids (top right). It is interesting to note that the so-called essential amino acids that cannot be synthesized in human and other organisms generally appear in these extensions. Furthermore, the bottom extension of basic amino acids appears to be most divergent containing multiple pathways for lysine biosynthesis and multiple gene sets for arginine biosynthesis.

[Modules complete in this genome]
- Valine/isoleucine biosynthesis, pyruvate => valine / 2-oxobutanoate => isoleucine (M00019)
- Serine biosynthesis, glycerate-3P => serine (M00020)
- Cysteine biosynthesis, serine => cysteine (M00021)
- Shikimate pathway, phosphoenolpyruvate + erythrose-4P => chorismate (M00022)
- Tryptophan biosynthesis, chorismate => tryptophan (M00023)
- Ornithine biosynthesis, glutamate => ornithine (M00028)
- Citrate cycle, first carbon oxidation, oxaloacetate => 2-oxoglutarate (M00010)
- Glycolysis, core module involving three-carbon compounds (M00002)
- Pentose phosphate pathway, non-oxidative phase, fructose-6P => ribose-5P (M00007)
- Proline biosynthesis, glutamate => proline (M00015)
- Lysine biosynthesis, succinyl-DAP pathway, aspartate => lysine (M00016)
- Threonine biosynthesis, aspartate => homoserine => threonine (M00018)
- Isoleucine biosynthesis, threonine => 2-oxobutanoate => isoleucine (M00570)
- Pentose phosphate pathway, archaea, fructose-6P => ribose-5P (M00580)
- Leucine biosynthesis, 2-oxoisovalerate => 2-oxoisocaproate (M00432)
- Arginine biosynthesis, ornithine => arginine (M00844)
